# Alanine, aspartate and glutamate metabolism - Cupriavidus sp. Agwp_2
KEGG pathway cupa00250
Organism: Cupriavidus sp. Agwp_2 (Prokaryotes > Bacteria > Betaproteobacteria > Cupriavidus)
Projected from a reference pathway through KEGG orthologs, so not all of it need apply to this organism.
Class: Metabolism > Amino acid metabolism

## GABA (gamma-Aminobutyrate) shunt (module M00027, partly present)
1) L-Glutamate => 4-Aminobutanoate. Reaction R00261. No gene is listed for this step.
2) 4-Aminobutanoate <=> Succinate semialdehyde. 4-Aminobutanoate + 2-Oxoglutarate <=> Succinate semialdehyde + L-Glutamate (R01648, EC 2.6.1.19). Catalysed by 4-aminobutyrate aminotransferase: gabT (LPA45_22205).
3) Succinate semialdehyde => Succinate. Succinate semialdehyde + NAD+ + H2O <=> Succinate + NADH + H+ (R00713, EC 1.2.1.16). Catalysed by succinate-semialdehyde dehydrogenase / glutarate-semialdehyde dehydrogenase: gabD (LPA45_18300), LPA45_20995, gabD (LPA45_22200), LPA45_28785, LPA45_32730. Alternatively: Succinate semialdehyde + NADP+ + H2O <=> Succinate + NADPH + H+ (R00714, EC 1.2.1.16, 1.2.1.79). Catalysed by succinate-semialdehyde dehydrogenase / glutarate-semialdehyde dehydrogenase: gabD, LPA45_20995, LPA45_28785, LPA45_32730.

## Further reactions
- L-Glutamate <=> Ammonia + 2-Oxoglutarate. L-Glutamate + NAD+ + H2O <=> 2-Oxoglutarate + Ammonia + NADH + H+ (R00243, EC 1.4.1.2, 1.4.1.3). Catalysed by glutamate dehydrogenase (NAD(P)+): LPA45_02205; glutamate dehydrogenase: LPA45_06100.
- L-Glutamate <=> Ammonia + 2-Oxoglutarate. L-Glutamate + NADP+ + H2O <=> 2-Oxoglutarate + Ammonia + NADPH + H+ (R00248, EC 1.4.1.13, 1.4.1.3, 1.4.1.4). Catalysed by glutamate dehydrogenase (NAD(P)+): LPA45_02205; glutamate dehydrogenase (NADP+): gdhA (LPA45_29060); glutamate synthase (NADPH) large chain: LPA45_16185; glutamate synthase (NADPH) small chain: LPA45_16180.
- L-Glutamine + 2-Oxoglutarate => L-Glutamate. 2 L-Glutamate + NADP+ <=> L-Glutamine + 2-Oxoglutarate + NADPH + H+ (R00114, EC 1.4.1.13). Catalysed by glutamate synthase (NADPH) large chain: LPA45_16185; glutamate synthase (NADPH) small chain: LPA45_16180.
- L-Glutamate => L-Glutamine. ATP + L-Glutamate + Ammonia <=> ADP + Orthophosphate + L-Glutamine (R00253, EC 6.3.1.2). Catalysed by glutamine synthetase: glnA (LPA45_22980).
- L-Glutamine => Ammonia + L-Glutamate. L-Glutamine + H2O <=> L-Glutamate + Ammonia (R00256, EC 3.5.1.38, 6.3.5.5). Catalysed by carbamoyl-phosphate synthase large subunit: carB (LPA45_11330); carbamoyl-phosphate synthase small subunit: carA (LPA45_11340); glutamin-(asparagin-)ase: LPA45_08715.
- L-Glutamine => Carbamoyl phosphate. 2 ATP + L-Glutamine + HCO3- + H2O <=> 2 ADP + Orthophosphate + L-Glutamate + Carbamoyl phosphate (R00575, EC 6.3.5.5). Catalysed by carbamoyl-phosphate synthase large subunit: carB; carbamoyl-phosphate synthase small subunit: carA.
- L-Glutamine => D-Glucosamine 6-phosphate. L-Glutamine + D-Fructose 6-phosphate <=> L-Glutamate + D-Glucosamine 6-phosphate (R00768, EC 2.6.1.16). Catalysed by glutamine---fructose-6-phosphate transaminase (isomerizing): glmS (LPA45_01080).
- L-Glutamine => 5-Phosphoribosylamine. 5-Phosphoribosylamine + Diphosphate + L-Glutamate <=> L-Glutamine + 5-Phospho-alpha-D-ribose 1-diphosphate + H2O (R01072, EC 2.4.2.14). Catalysed by amidophosphoribosyltransferase: purF (LPA45_12005).
- (S)-1-Pyrroline-5-carboxylate <=> L-Glutamate. (S)-1-Pyrroline-5-carboxylate + NAD+ + 2 H2O <=> L-Glutamate + NADH + H+ (R00707, EC 1.2.1.88). Catalysed by RHH-type transcriptional regulator, proline utilization regulon repressor / proline dehydrogenase / delta 1-pyrroline-5-carboxylate dehydrogenase: putA (LPA45_17215).
- (S)-1-Pyrroline-5-carboxylate <=> L-Glutamate. (S)-1-Pyrroline-5-carboxylate + NADP+ + 2 H2O <=> L-Glutamate + NADPH + H+ (R00708, EC 1.2.1.88). Catalysed by RHH-type transcriptional regulator, proline utilization regulon repressor / proline dehydrogenase / delta 1-pyrroline-5-carboxylate dehydrogenase: putA.
- L-Alanine <=> Pyruvate. L-Alanine + 2-Oxoglutarate <=> Pyruvate + L-Glutamate (R00258, EC 2.6.1.2). Catalysed by alanine-synthesizing transaminase: LPA45_10375.
- L-Alanine => Pyruvate. L-Alanine + Glyoxylate <=> Pyruvate + Glycine (R00369, EC 2.6.1.44). Catalysed by alanine-glyoxylate transaminase / serine-glyoxylate transaminase / serine-pyruvate transaminase: LPA45_09725.
- L-Aspartate <=> Oxaloacetate. L-Aspartate + 2-Oxoglutarate <=> Oxaloacetate + L-Glutamate (R00355, EC 2.6.1.1). Catalysed by aspartate aminotransferase: LPA45_07320.
- L-Aspartate => Oxaloacetate. L-Aspartate + H2O + Oxygen <=> Oxaloacetate + Ammonia + Hydrogen peroxide (R00357, EC 1.4.3.16). Catalysed by L-aspartate oxidase: nadB (LPA45_14055).
- L-Aspartate => L-Alanine. L-Aspartate <=> L-Alanine + CO2 (R00397, EC 4.1.1.12). Catalysed by aspartate 4-decarboxylase: LPA45_13930.
- L-Asparagine => L-Aspartate. L-Asparagine + H2O <=> L-Aspartate + Ammonia (R00485, EC 3.5.1.1, 3.5.1.38). Catalysed by L-asparaginase: LPA45_10440; glutamin-(asparagin-)ase: LPA45_08715; L-asparaginase / beta-aspartyl-peptidase: LPA45_09325.
- L-Aspartate => N6-(1,2-Dicarboxyethyl)-AMP. GTP + IMP + L-Aspartate <=> GDP + Orthophosphate + N6-(1,2-Dicarboxyethyl)-AMP (R01135, EC 6.3.4.4). Catalysed by adenylosuccinate synthase: LPA45_10795.
- N6-(1,2-Dicarboxyethyl)-AMP => Fumarate. N6-(1,2-Dicarboxyethyl)-AMP <=> Fumarate + AMP (R01083, EC 4.3.2.2). Catalysed by adenylosuccinate lyase: purB (LPA45_14505).
- L-Aspartate => N-Carbamoyl-L-aspartate. Carbamoyl phosphate + L-Aspartate <=> Orthophosphate + N-Carbamoyl-L-aspartate (R01397, EC 2.1.3.2). Catalysed by aspartate carbamoyltransferase catalytic subunit: LPA45_13465.
- L-Aspartate => N-(L-Arginino)succinate. ATP + L-Citrulline + L-Aspartate <=> AMP + Diphosphate + N-(L-Arginino)succinate (R01954, EC 6.3.4.5). Catalysed by argininosuccinate synthase: argG (LPA45_26445).
- N-(L-Arginino)succinate => Fumarate. N-(L-Arginino)succinate <=> Fumarate + L-Arginine (R01086, EC 4.3.2.1). Catalysed by argininosuccinate lyase: argH (LPA45_13530).
